# Ascorbate and aldarate metabolism - Bifidobacterium animalis subsp. lactis Bl12
KEGG pathway bani00053
Organism: Bifidobacterium animalis subsp. lactis Bl12 (Prokaryotes > Bacteria > Actinomycetota > Bifidobacterium)
Projected from a reference pathway through KEGG orthologs, so not all of it need apply to this organism.
Class: Metabolism > Carbohydrate metabolism

## UDP-GlcA/GalA biosynthesis, UDP-Glc => UDP-GlcA => UDP-GalA (module M00999, complete in this genome)
Step 1: UDP-glucose => UDP-glucuronate. UDP-glucose + H2O + 2 NAD+ <=> UDP-glucuronate + 2 NADH + 2 H+ (R00286, EC 1.1.1.22). Catalysed by UDPglucose 6-dehydrogenase: BL12_06955.
Step 2: UDP-glucuronate <=> UDP-D-galacturonate (R01385, EC 5.1.3.6). Catalysed by UDP-glucuronate 4-epimerase: BL12_07010.

## Further reactions
* L-Ribulose 5-phosphate <=> D-Xylulose 5-phosphate (R05850, EC 5.1.3.4). Catalysed by L-ribulose-5-phosphate 4-epimerase: BL12_00335.

## Modules complete in this genome
* UDP-GlcA/GalA biosynthesis, UDP-Glc => UDP-GlcA => UDP-GalA (M00999)
